A KEGG organism pathway
Organism: Pseudomonas putida H8234 (Prokaryotes > Bacteria > other Gammaproteobacteria > Pseudomonas)
Genes are placed on KEGG's reference pathway by orthology. The organism may not use every step.

Reaction sequence 1 (genes listed for only part of it):
1. D-Galactose <=> alpha-D-Galactose (R10619, EC 5.1.3.3). Catalysed by aldose 1-epimerase: L483_25580.
2. alpha-D-Galactose => alpha-D-Galactose 1-phosphate. Reaction R01092. No gene is listed for this step.
3. alpha-D-Galactose 1-phosphate + UDP-glucose <=> UDP-alpha-D-galactose + D-Glucose 1-phosphate. Reaction R00955. No gene is listed for this step.
4. UDP-alpha-D-galactose <=> UDP-glucose. UDP-glucose <=> UDP-alpha-D-galactose (R00291, EC 5.1.3.2). Catalysed by UDP-glucose 4-epimerase: L483_02640, L483_17820.

Further reactions:
alpha-D-Glucose <=> alpha-D-Glucose 6-phosphate. ATP + alpha-D-Glucose <=> ADP + alpha-D-Glucose 6-phosphate (R01786, EC 2.7.1.2). Catalysed by glucokinase: L483_04905.
D-Glucose 1-phosphate <=> UDP-glucose. UTP + D-Glucose 1-phosphate <=> Diphosphate + UDP-glucose (R00289, EC 2.7.7.9). Catalysed by UTP--glucose-1-phosphate uridylyltransferase: L483_21425.
D-Glucose 1-phosphate <=> alpha-D-Glucose 6-phosphate (R00959, EC 5.4.2.2). Catalysed by phosphoglucomutase: L483_18760; phosphomannomutase / phosphoglucomutase: L483_06410, L483_31590.

The pathway described above: Galactose metabolism - Pseudomonas putida H8234
KEGG pathway pput00052
Class: Metabolism > Carbohydrate metabolism
